# Bacterial chemotaxis - Alteromonas sp. CI.11.F.A3
KEGG pathway altf02030
Organism: Alteromonas sp. CI.11.F.A3 (Prokaryotes > Bacteria > other Gammaproteobacteria > Alteromonas)
Derived from the reference map by orthology, which does not show that the pathway is active here.
Only part of this genome's gene assignments is listed here.
Class: Cellular Processes > Cell motility

Genes:
  fliM (R1T43_15650): flagellar motor switch protein FliM [K02416]
